One subsystem of SRR9206195.asm1 (Gibbons-Lab/2021_microbiome_course_data), a genome-scale metabolic model of an organism or community that the file does not name: 6 reactions and 4 genes.
The model file names no subsystems; reactions are grouped by the subsystem or pathway that their identifiers have in BiGG, VMH, KEGG or MetaCyc, so a group may be only a fragment of its pathway.

- ATP [cytosol] + Fe(III)dicitrate [periplasm] + H2O [cytosol] => ADP [cytosol] + Fe(III)dicitrate [cytosol] + H+ [cytosol] + Phosphate [cytosol]. Iron transport from ferric dicitrate via ABC system  periplasm, encoded by k141_50_283 or (k141_66_337 and k141_66_338).
- 2 Citrate + Iron (Fe3+) <=> Fe(III)dicitrate in the cytosol. Ferric dicitrate chelation, spontaneous (no gene).
- Ferrypyoverdine P putida KT2440 specific [extracellular space] + H+ [periplasm] => Ferrypyoverdine P putida KT2440 specific [periplasm] + H+ [cytosol]. Ferrypioverdine  Pputida specific  Ton dependent transport, no gene assigned.
- 2 Ferrypyoverdine P putida KT2440 specific + Reduced pyrroloquinoline-quinone <=> 2 Fe2+ + 2 H+ + Pyrroloquinoline-quinone + 2 Pyoverdine P putida specific in the periplasm. Ferrypyoverdine  dissociation reduction  Pputida specific, no gene assigned.
- ATP [cytosol] + H2O [cytosol] + Pyoverdine P putida specific [periplasm] => ADP [cytosol] + H+ [cytosol] + Phosphate [cytosol] + Pyoverdine P putida specific [extracellular space]. Pyoverdine export system, encoded by k141_50_469.
- Iron (Fe3+) + Pyoverdine P putida specific <=> Ferrypyoverdine P putida KT2440 specific in the extracellular space. Ferripyoverdine complex formation  P putida KT2440 specific, spontaneous (no gene).

Subsystem: Iron uptake and metabolism